One subsystem of blankName (QuantitativeBiology/ai-hackathon-humangem), a genome-scale metabolic model of Homo sapiens: 76 reactions and 71 genes.

1. ATP:CDP phosphotransferase, EC 2.7.4.6
   ADP + CTP <=> ATP + CDP  (mitochondria)
   Genes: NME3 or NME4 or NME7 or NME6 or NME1 or NME2
   Evidence: PMID 132087

2. ATP:dCDP phosphotransferase, EC 2.7.4.6
   ADP + dCTP <=> ATP + dCDP  (cytosol)
   Genes: NME3 or NME4 or NME7 or NME6 or NME1 or NME2
   Evidence: PMID 11768308, 2546816, 2832402

3. ATP:dCMP phosphotransferase, EC 2.7.4.14
   ADP + dCDP <=> ATP + dCMP  (cytosol)
   Genes: CMPK1
   Evidence: PMID 10462544, 11912132

4. 2'-deoxycytidine 5'-monophosphate phosphohydrolase, EC 3.1.3.5
   dCMP + H2O => deoxycytidine + Pi  (cytosol)
   Genes: ACP3 or NT5C2 or NT5C1A or NT5C3A or NT5C or NT5E or NT5C3B or RBAK or NT5C1B or NT5M
   Evidence: PMID 11690631, 17405878, 6284244, 7999131

5. ATP:deoxycitidine 5'-phosphotransferase, EC 2.7.1.74
   ATP + deoxycytidine => ADP + dCMP + H+  (cytosol)
   Genes: DCK
   Evidence: PMID 12036920, 1657002, 213049, 8399394, 9342341, 9593124

6. deoxycytidine aminohydrolase, EC 3.5.4.14
   deoxycytidine + H2O => deoxyuridine + NH3  (cytosol)
   Genes: AICDA or CDA

7. MAR06623, EC 2.7.1.21
   deoxyuridine + dGTP => dGDP + dUMP + H+  (cytosol)
   Genes: TK1
   Evidence: PMID 11812127

8. 2'-deoxyuridine 5'-monophosphate phosphohydrolase, EC 3.1.3.-
   dUMP + H2O => deoxyuridine + Pi  (cytosol)
   Genes: NT5C or NT5M

9. 5,10-Methylenetetrahydrofolate:dUMP C-methyltransferase, EC 2.1.1.45
   5,10-methylene-THF + dUMP <=> dihydrofolate + dTMP  (cytosol)
   Genes: TYMS
   Evidence: PMID 15375535, 15992031, 34155, 3567221, 8621617

10. thymidylate 5'-phosphohydrolase, EC 3.1.3.5, 3.1.3.35
   dTMP + H2O => Pi + thymidine  (cytosol)
   Genes: ACP3 or NT5C2 or NT5C1A or NT5C3A or NT5C or NT5E or NT5C3B or RBAK or NT5C1B or NT5M
   Evidence: PMID 14235544, 15262124, 15990964

11. thymidine:phosphate deoxy-alpha-D-ribosyltransferase, EC 2.4.2.1, 2.4.2.4
   2-deoxy-D-ribose-1-phosphate + thymine <=> Pi + thymidine  (cytosol)
   Genes: TYMP
   Evidence: PMID 15262124, 15990964

12. ATP:dTMP phosphotransferase, EC 2.7.4.12, 2.7.4.9
   ADP + dTDP <=> ATP + dTMP  (cytosol)
   Genes: DTYMK
   Evidence: PMID 8845311

13. ATP:dUDP phosphotransferase, EC 2.7.4.6
   ATP + dUDP => ADP + dUTP  (mitochondria)
   Genes: NME3 or NME4 or NME7 or NME6 or NME1 or NME2
   Evidence: PMID 132087

14. dUTP nucleotidohydrolase, EC 3.6.1.23, 3.6.1.19
   dUTP + H2O => dUMP + H+ + PPi  (mitochondria)
   Genes: ITPA or DUT
   Evidence: PMID 8631816

15. 2'-deoxyuridine 5'-triphosphate:oxydized-thioredoxin 2'-oxidoreductase, EC 1.17.4.1
   dUTP + H2O + oxidized thioredoxin <=> thioredoxin + UTP  (mitochondria)
   Genes: (RRM2B and TXN2 and RRM1 and RRM2) or (RRM2B and TXN and RRM1 and RRM2)
   Evidence: PMID 6997299, 8483833

16. MAR06615, EC 2.7.4.6
   dADP + dTTP <=> dATP + dTDP  (mitochondria)
   Genes: NME3 or NME4 or NME7 or NME6 or NME1 or NME2
   Evidence: PMID 3026468

17. MAR06612, EC 2.7.4.9
   dADP + dTDP <=> dATP + dTMP  (mitochondria)
   Genes: DTYMK
   Evidence: PMID 8024690

18. thymidylate 5'-phosphohydrolase, EC 3.1.3.5, 3.1.3.35
   dTMP + H2O => Pi + thymidine  (mitochondria)
   Genes: ACP3 or NT5C2 or NT5C1A or NT5C3A or NT5C or NT5E or NT5C3B or RBAK or NT5C1B or NT5M
   Evidence: PMID 14235544, 15262124, 15990964

19. DTMP Kinase in Mitochondria
   ATP + dTMP => ADP + dTDP  (mitochondria)
   Genes: DTYMK
   Evidence: PMID 17403938

20. MAR06616, EC 2.7.4.6
   dADP + dTTP <=> dATP + dTDP  (nucleus)
   Genes: NME3 or NME4 or NME7 or NME6 or NME1 or NME2
   Evidence: PMID 3026468

21. MAR06613, EC 2.7.4.9
   dADP + dTDP <=> dATP + dTMP  (nucleus)
   Genes: DTYMK
   Evidence: PMID 8024690

22. (R)-3-Amino-2-methylpropanoate:pyruvate aminotransferase, EC 2.6.1.40
   2-methyl-3-oxopropanoate + alanine <=> D-3-amino-isobutanoate + pyruvate  (mitochondria)
   Genes: AGXT2
   Evidence: PMID 5773299

23. NADPH:oxidized-thioredoxin oxidoreductase, EC 1.8.1.9
   H+ + NADPH + oxidized thioredoxin => NADP+ + thioredoxin  (cytosol)
   Genes: TXNRD3 or TXNRD1
   Evidence: PMID 10462449, 11060283, 15110392

24. ATP:UMP phosphotransferase, EC 2.7.4.14, 2.7.4.4
   ADP + UDP <=> ATP + UMP  (cytosol)
   Genes: CMPK1
   Evidence: PMID 10462544, 11912132, 132087, 7581800, 8867780

25. uridine 5'-monophosphate phosphohydrolase, EC 3.1.3.5
   H2O + UMP => Pi + uridine  (cytosol)
   Genes: NT5C2 or NT5C1A or NT5C3A or NT5C or NT5E or NT5C3B or NT5C1B or NT5M

26. MAR03969, EC 2.7.1.48
   ITP + uridine => H+ + IDP + UMP  (cytosol)
   Genes: UCK1 or UCK2

27. uridine:phosphate alpha-D-ribosyltransferase, EC 2.4.2.3
   Pi + uridine <=> ribose-1-phosphate + uracil  (cytosol)
   Genes: UPP2 or UPP1
   Evidence: PMID 8339277

28. UMP:diphosphate phospho-alpha-D-ribosyltransferase, EC 2.4.2.9
   PRPP + uracil => PPi + UMP  (cytosol)
   Genes: UPRT

29. 5,6-Dihydrouracil:NADP+ oxidoreductase, EC 1.3.1.2
   5,6-Dihydrouracil + NADP+ <=> H+ + NADPH + uracil  (cytosol)
   Genes: DPYD
   Evidence: PMID 15450176, 8429016

30. uracil hydro-lyase (adding D-ribose 5-phosphate, EC 4.2.1.70
   H2O + pseudouridine-5-phosphate <=> ribose-5-phosphate + uracil  (cytosol)
   Genes: RPUSD4

31. ATP:uridine 5'-phosphotransferase, EC 2.7.1.48
   ATP + uridine => ADP + H+ + UMP  (cytosol)
   Genes: UCK1 or UCK2 or UCKL1
   Evidence: PMID 11306702, 9923963

32. MAR05352, EC 2.7.1.48
   dUTP + uridine => dUDP + H+ + UMP  (cytosol)
   Genes: UCK1 or UCK2 or UCKL1
   Evidence: PMID 11306702, 11494055, 64250, 9923963

33. ATP:dUDP phosphotransferase, EC 2.7.4.6
   ADP + dUTP <=> ATP + dUDP  (cytosol)
   Genes: NME3 or NME4 or NME7 or NME6 or NME1 or NME2
   Evidence: PMID 132087

34. HCO3-:L-glutamine amido-ligase (ADP-forming, carbamate-phosphorylating), EC 6.3.5.5
   2 ATP + glutamine + H2O + HCO3- => 2 ADP + carbamoyl-phosphate + glutamate + 2 H+ + Pi  (cytosol)
   Genes: CAD
   Evidence: PMID 2472341, 29209, 8089153

35. carbamoyl-phosphate:L-aspartate carbamoyltransferase, EC 2.1.3.2
   H+ + N-carbamoyl-L-aspartate + Pi <=> aspartate + carbamoyl-phosphate  (cytosol)
   Genes: CAD
   Evidence: PMID 13319326, 29209

36. UDP phosphohydrolase, EC 3.6.1.5, 3.6.1.6
   H2O + UDP => H+ + Pi + UMP  (endoplasmic reticulum)
   Genes: ENTPD2 or ENTPD1 or ENTPD3 or CANT1 or ENTPD5 or ENTPD8 or ENTPD4 or ENTPD6
   Evidence: PMID 10858452

37. UDP phosphohydrolase, EC 3.6.1.5, 3.6.1.6
   H2O + UDP => H+ + Pi + UMP  (extracellular)
   Genes: ENTPD2 or ENTPD1 or ENTPD3 or CANT1 or ENTPD5 or ENTPD8 or ENTPD4 or ENTPD6
   Evidence: PMID 10858452

38. UDP-glucose glucophosphohydrolase, EC 3.6.1.8, 3.6.1.9, 3.6.1.45
   H2O + UDP-glucose => glucose-1-phosphate + 2 H+ + UMP  (cytosol)
   Genes: ENPP3 or NUDT14 or ENPP1
   Evidence: PMID 11579996, 11946484, 12429023, 12846830, 1315502, 2822037, 2848456, 3001038, 4403504, 7532398, 7860751, 8001561

39. cytidine-5'-monophosphate phosphohydrolase, EC 3.1.3.5
   CMP + H2O => cytidine + Pi  (cytosol)
   Genes: ACP3 or NT5C2 or NT5C1A or NT5C3A or NT5C or NT5E or NT5C3B or RBAK or NT5C1B or NT5M
   Evidence: PMID 7479738

40. GTP:cytidine 5'-phosphotransferase, EC 2.7.1.-
   cytidine + GTP => CMP + GDP + H+  (cytosol)
   Genes: FAM20B or FN3KRP or NOL9 or FN3K or FGGY

41. Cytidine aminohydrolase, EC 3.5.4.5
   cytidine + H2O => NH3 + uridine  (cytosol)
   Genes: AICDA or CDA or APOBEC4
   Evidence: PMID 17066440, 17560270, 17640070, 17672864, 18306229

42. MAR04676, EC 2.7.1.48
   cytidine + dUTP => CMP + dUDP + H+  (cytosol)
   Genes: UCK1 or UCK2 or UCKL1
   Evidence: PMID 11306702, 9923963

43. cytidine-5'-monophosphate phosphohydrolase, EC 3.1.3.5
   CMP + H2O => cytidine + Pi  (extracellular)
   Genes: ACP3 or NT5C2 or NT5C1A or NT5C3A or NT5C or NT5E or NT5C3B or RBAK or NT5C1B or NT5M
   Evidence: PMID 7479738

44. CTP phosphohydrolase, EC 3.6.1.5
   CTP + H2O => CDP + H+ + Pi  (extracellular)
   Genes: ENTPD1 or ENTPD3 or ENTPD8
   Evidence: PMID 15652174, 16752921, 17095758

45. CDP phosphohydrolase, EC 3.6.1.5
   CDP + H2O => CMP + H+ + Pi  (extracellular)
   Genes: ENTPD1 or ENTPD3 or ENTPD8
   Evidence: PMID 15652174, 16752921, 17095758

46. UTP:pyruvate 2-O-phosphotransferase, EC 2.7.1.40
   H+ + PEP + UDP => pyruvate + UTP  (cytosol)
   Genes: PKM or PKLR
   Evidence: PMID 1009117, 7154942

47. MAR06627, EC 2.7.1.40
   dTDP + H+ + PEP <=> dTTP + pyruvate  (cytosol)
   Genes: PKM or PKLR
   Evidence: PMID 8967971, 10585400

48. MAR06614, EC 2.7.4.6
   dADP + dTTP <=> dATP + dTDP  (cytosol)
   Genes: NME3 or NME4 or NME7 or NME6 or NME1 or NME2
   Evidence: PMID 3026468

49. ATP:dTDP phosphotransferase, EC 2.7.4.6
   ADP + dTTP <=> ATP + dTDP  (cytosol)
   Genes: NME3 or NME4 or NME7 or NME6 or NME1 or NME2
   Evidence: PMID 132087

50. ATP:UDP phosphotransferase, EC 2.7.4.6
   ADP + UTP <=> ATP + UDP  (cytosol)
   Genes: NME3 or NME4 or NME7 or NME6 or NME1 or NME2
   Evidence: PMID 132087

51. UTP:ammonia ligase (ADP-forming), EC 6.3.4.2
   ATP + NH3 + UTP => ADP + CTP + H+ + Pi  (cytosol)
   Genes: CTPS2 or CTPS1
   Evidence: PMID 10064135, 7695960, 8365402, 932036

52. ATP:CDP phosphotransferase, EC 2.7.4.6
   ADP + CTP <=> ATP + CDP  (cytosol)
   Genes: NME3 or NME4 or NME7 or NME6 or NME1 or NME2
   Evidence: PMID 132087

53. UTP:L-glutamine amido-ligase (ADP-forming), EC 6.3.4.2
   ATP + glutamine + H2O + UTP => ADP + CTP + glutamate + 2 H+ + Pi  (cytosol)
   Genes: CTPS2 or CTPS1
   Evidence: PMID 16820675, 932036

54. uridine triphosphate pyrophosphohydrolase, EC 3.6.1.19
   H2O + UTP => H+ + PPi + UMP  (extracellular)
   Genes: ITPA
   Evidence: PMID 15652174, 16752921, 17095758

55. 5,6-Dihydrouracil amidohydrolase, EC 3.5.2.2
   5,6-Dihydrouracil + H2O => 3-ureidopropionate + H+  (cytosol)
   Genes: DPYSL2 or DPYS
   Evidence: PMID 2827580

56. 5,6-dihydrothymine:NAD+ oxidoreductase, EC 1.3.1.2
   H+ + NADH + thymine => dihydrothymine + NAD+  (cytosol)
   Genes: DPYD
   Evidence: PMID 1260500, 8615641

57. (R)-5,6-dihydrothymine amidohydrolase, EC 3.5.2.2
   dihydrothymine + H2O => 3-ureidoisobutyrate + H+  (cytosol)
   Genes: DPYS
   Evidence: PMID 17065093

58. (R)-3-ureidoisobutyrate amidohydrolase, EC 3.5.1.6
   3-ureidoisobutyrate + H+ + H2O => CO2 + D-3-amino-isobutanoate + NH3  (cytosol)
   Genes: UPB1
   Evidence: PMID 10542323, 3678231, 11508704, 5773299

59. 5,6-dihydrothymine:NAD+ oxidoreductase, EC 1.3.1.2
   H+ + NADH + thymine => dihydrothymine + NAD+  (mitochondria)
   Genes: DPYD
   Evidence: PMID 1260500, 8615641

60. 5,6-Dihydrothymine:NADP+ oxidoreductase, EC 1.3.1.2
   H+ + NADPH + thymine => dihydrothymine + NADP+  (cytosol)
   Genes: DPYD
   Evidence: PMID 15450176

61. (S)-dihydroorotate amidohydrolase, EC 3.5.2.3
   (S)-dihydroorotate + H2O <=> H+ + N-carbamoyl-L-aspartate  (cytosol)
   Genes: CAD
   Evidence: PMID 2903106, 4831620

62. (S)-dihydroorotate:NAD+ oxidoreductase, EC 1.3.5.2, 1.3.1.14
   (S)-dihydroorotate + FMN <=> orotate + FMNH2  (cytosol)
   Genes: DHODH
   Evidence: PMID 184741, 199900, 216313, 2540819, 3733756, 6186531, 7196415, 8925840, 9179295

63. Orotidine-5'-phosphate:diphosphate phospho-alpha-D-ribosyl-transferase, EC 2.4.2.10
   orotate + PRPP => orotidine-5-phosphate + PPi  (cytosol)
   Genes: UMPS
   Evidence: PMID 6338005

64. orotidine-5'-phosphate carboxy-lyase (UMP-forming), EC 4.1.1.23
   H+ + orotidine-5-phosphate => CO2 + UMP  (cytosol)
   Genes: UMPS
   Evidence: PMID 856170, 8631878, 9042911

65. dCTP aminohydrolase, EC 3.5.4.13
   dCTP + H2O => dUTP + NH3  (cytosol)

66. DUTP Diphosphatase
   dUTP + H2O => dUMP + H+ + PPi  (cytosol)

67. 2'-deoxyadenosine 5'-diphosphate:oxidized-thioredoxin 2'-oxidoreductase, EC 1.17.4.1
   dADP + H2O + mitooxidized thioredoxin => ADP + mitothioredoxin  (mitochondria)
   Genes: (RRM2B and TXN2 and RRM1 and RRM2) or (RRM2B and TXN and RRM1 and RRM2)
   Evidence: PMID 5553404, 5671058

68. NADPH:oxidized-thioredoxin oxidoreductase, EC 1.8.1.9
   H+ + mitooxidized thioredoxin + NADPH => mitothioredoxin + NADP+  (mitochondria)
   Genes: TXNRD2 or TXNRD3 or TXNRD1
   Evidence: PMID 5553404, 5671058

69. 2'-deoxyuridine 5'-triphosphate:oxydized-thioredoxin 2'-oxidoreductase, EC 1.17.4.1
   thioredoxin + UTP => dUTP + H2O + oxidized thioredoxin  (nucleus)
   Genes: (RRM2B and TXN2 and RRM1 and RRM2) or (RRM2B and TXN and RRM1 and RRM2)
   Evidence: PMID 6997299, 8483833

70. MAR06624, EC 2.7.1.21
   deoxyuridine + dGTP => dGDP + dUMP + H+  (mitochondria)
   Genes: TK2
   Evidence: PMID 11812127

71. 2'-deoxyguanosine 5'-diphosphate:oxidized-thioredoxin 2'-oxidoreductase, EC 1.17.4.1
   dGDP + H2O + mitooxidized thioredoxin => GDP + mitothioredoxin  (mitochondria)
   Genes: (RRM2B and TXN2 and RRM1 and RRM2) or (RRM2B and TXN and RRM1 and RRM2)
   Evidence: PMID 5553404, 5671058

72. MAR08072
   2-deoxy-D-ribose-1-phosphate + H2O => deoxyribose + Pi  (cytosol)

73. Cytosine aminohydrolase
   cytosine + H2O => NH3 + uracil  (cytosol)

74. 2-Deoxyguanosine 5-Triphosphate Pyrophosphohydrolase, EC 3.6.1.19
   H2O + dGTP => H+ + PPi + dGMP  (extracellular)
   Genes: ITPA
   Evidence: PMID 15652174, 16752921, 17095758

75. DTTP Nucleotidohydrolase, EC 3.6.1.39
   H2O + dTTP <=> H+ + Pi + dTDP  (extracellular)
   Genes: ENTPD1 or ENTPD3 or ENTPD8
   Evidence: PMID 1320895, 6097526, 6297538

76. DTDP Diphosphohydrolase, EC 3.6.1.5
   H2O + dTDP <=> H+ + Pi + dTMP  (extracellular)
   Genes: ENTPD1 or ENTPD3 or ENTPD8
   Evidence: PMID 15652174, 16752921, 17095758

Subsystem: Pyrimidine metabolism